Glycine, serine and threonine metabolism in Pseudomonas putida KT2440
Subsystem of iJN1463_irrev (pnnl/ChatGEM), a genome-scale metabolic model of Pseudomonas putida KT2440. It holds 3 reactions and 2 genes.
The model file names no subsystems; reactions are grouped by the subsystem or pathway that their identifiers have in BiGG, VMH, KEGG or MetaCyc, so a group may be only a fragment of its pathway.

reaction | equation | compartment | EC | gene rule | PMID
OBDHc: 2-Oxobutanoate dehydrogenase, cytosolic | 2-Oxobutanoate + CoA + NAD+ -> CO2 + NADH + Propanoyl-CoA | cytosol | - | - | -
AALDCDLsi: Aminoacetaldehyde CO2 ligase  spontaneous reaction | 2-Aminomalonate semialdehyde + H+ -> Aminoacetaldehyde + CO2 | cytosol | - | PP_s0001 | -
BETALDHx: Betaine-aldehyde dehydrogenase | Betaine aldehyde + H2O + NAD+ -> Glycine betaine + 2 H+ + NADH | cytosol | 1.2.1.8 | betB | -

Genes: PP_s0001, betB